De Novo Triacylglycerol Biosynthesis TG(18:1(9Z)/18:3(6Z,9Z,12Z)/20:3(5Z,8Z,11Z)) (SMP0075175, PW076191)

Organism: Bos taurus
Category: Metabolic

Reactions and transport:
1. NADH + Dihydroxyacetone phosphate + Hydrogen Ion => NAD + Glycerol 3-phosphate; catalyst: Glycerol-3-phosphate dehydrogenase [NAD(+)], cytoplasmic (GPD1)
2. Oleoyl-CoA + Glycerol 3-phosphate => Coenzyme A + LPA(18:1(9Z)/0:0); catalyst: Dihydroxyacetone phosphate acyltransferase (GNPAT)
3. Transport: LPA(18:1(9Z)/0:0) [Mitochondrial Outer Membrane] => LPA(18:1(9Z)/0:0) [Endoplasmic Reticulum Membrane]
4. LPA(18:1(9Z)/0:0) + gamma-Linolenoyl-CoA => Coenzyme A + PA(18:1(9Z)/18:3(6Z,9Z,12Z)); catalyst: 1-acyl-sn-glycerol-3-phosphate acyltransferase alpha (AGPAT1)
5. Water + PA(18:1(9Z)/18:3(6Z,9Z,12Z)) => DG(18:1(9Z)/18:3(6Z,9Z,12Z)/0:0) + Phosphate; catalyst: Lipin 1 (LPIN1)
6. Meadoyl-CoA + DG(18:1(9Z)/18:3(6Z,9Z,12Z)/0:0) => Coenzyme A + TG(18:1(9Z)/18:3(6Z,9Z,12Z)/20:3(5Z,8Z,11Z)); catalyst: Diacylglycerol O-acyltransferase 1 (DGAT1)

Linked pathways:
Glycolysis via Dihydroxyacetone phosphate

Proteins:
Glycerol-3-phosphate dehydrogenase [NAD(+)], cytoplasmic (GPD1, Q5EA88); Dihydroxyacetone phosphate acyltransferase (GNPAT, A4IF87); Lipin 1 (LPIN1, E1BPE8); Diacylglycerol O-acyltransferase 1 (DGAT1, Q8MK44); 1-acyl-sn-glycerol-3-phosphate acyltransferase alpha (AGPAT1, Q95JH2)

Metabolites:
Coenzyme A; DG(18:1(9Z)/18:3(6Z,9Z,12Z)/0:0); Dihydroxyacetone phosphate; Glycerol 3-phosphate; Hydrogen Ion; LPA(18:1(9Z)/0:0); Meadoyl-CoA; NAD; NADH; Oleoyl-CoA; PA(18:1(9Z)/18:3(6Z,9Z,12Z)); Phosphate; TG(18:1(9Z)/18:3(6Z,9Z,12Z)/20:3(5Z,8Z,11Z)); Water; gamma-Linolenoyl-CoA

Description:
A triglyceride (TG, triacylglycerol, TAG, or triacylglyceride) is an ester derived from glycerol and three fatty acids. Triglycerides are the main constituents of body fat in humans and other animals, as well as vegetable fat. They are also present in the blood to enable the bidirectional transference of adipose fat and blood glucose from the liver, and are a major component of human skin oils (Wikipedia). De novo biosynthesis of triglycerides is also known as the phosphatidic acid pathway, and it is mainly associated with the liver and adipose tissue. All membrane-localized enzymes are coloured dark green in the image. First, dihydroxyacetone phosphate (or glycerone phosphate) from glycolysis is used by the cytosolic enzyme glycerol-3-phosphate dehydrogenase [NAD(+)] to synthesize sn-glycerol 3-phosphate. Second, the mitochondrial outer membrane enzyme glycerol-3-phosphate acyltransferase esterifies an acyl-group to the sn-1 position of sn-glycerol 3-phosphate to form 1-acyl-sn-glycerol 3-phosphate (lysophosphatidic acid or LPA). The next three steps are localized to the endoplasmic reticulum membrane. The enzyme 1-acyl-sn-glycerol-3-phosphate acyltransferase converts LPA into phosphatidic acid (1,2-diacyl-sn-glycerol 3-phosphate) by esterifying an acyl-group to the sn-2 position of the glycerol backbone. Next, magnesium-dependent phosphatidate phosphatase catalyzes the conversion of phosphatidic acid into diacylglycerol. Last, the enzyme diacylglycerol O-acyltransferase synthesizes triacylglycerol from diacylglycerol and a fatty acyl-CoA.